EMBL GEMs Streptococcus mutans UA159: Transport, Inner Membrane
Organism: Streptococcus mutans UA159
36 reactions and 12 genes.
The model file names no subsystems; reactions are grouped by the subsystem or pathway that their identifiers have in BiGG, VMH, KEGG or MetaCyc, so a group may be only a fragment of its pathway.

- ATP [cytosol] + H2O [cytosol] + 1,4-alpha-D-glucan [periplasm] => 1,4-alpha-D-glucan [cytosol] + ADP [cytosol] + H+ [cytosol] + Phosphate [cytosol]. 1,4-alpha-D-glucan transport via ABC system (periplasm), no gene assigned.
- 2-Acyl-sn-glycero-3-phosphoethanolamine (n-C12:0) [periplasm] => 2-Acyl-sn-glycero-3-phosphoethanolamine (n-C12:0) [cytosol]. 2-Acyl-sn-glycero-3-phosphoethanolamine (n-C12:0) transporter via facilitated diffusion (periplasm), no gene assigned.
- 2-Acyl-sn-glycero-3-phosphoethanolamine (n-C14:0) [periplasm] => 2-Acyl-sn-glycero-3-phosphoethanolamine (n-C14:0) [cytosol]. 2-Acyl-sn-glycero-3-phosphoethanolamine (n-C14:0) transporter via facilitated diffusion (periplasm), no gene assigned.
- 2-Acyl-sn-glycero-3-phosphoethanolamine (n-C14:1) [periplasm] => 2-Acyl-sn-glycero-3-phosphoethanolamine (n-C14:1) [cytosol]. 2-Acyl-sn-glycero-3-phosphoethanolamine (n-C14:1) transporter via facilitated diffusion (periplasm), no gene assigned.
- 2-Acyl-sn-glycero-3-phosphoethanolamine (n-C16:0) [periplasm] => 2-Acyl-sn-glycero-3-phosphoethanolamine (n-C16:0) [cytosol]. 2-Acyl-sn-glycero-3-phosphoethanolamine (n-C16:0) transporter via facilitated diffusion (periplasm), no gene assigned.
- 2-Acyl-sn-glycero-3-phosphoethanolamine (n-C18:0) [periplasm] => 2-Acyl-sn-glycero-3-phosphoethanolamine (n-C18:0) [cytosol]. 2-Acyl-sn-glycero-3-phosphoethanolamine (n-C18:0) transporter via facilitated diffusion (periplasm), no gene assigned.
- 2-Acyl-sn-glycero-3-phosphoethanolamine (n-C18:1) [periplasm] => 2-Acyl-sn-glycero-3-phosphoethanolamine (n-C18:1) [cytosol]. 2-Acyl-sn-glycero-3-phosphoethanolamine (n-C18:1) transporter via facilitated diffusion (periplasm), no gene assigned.
- H+ [periplasm] + 3-Oxoadipate [periplasm] <=> H+ [cytosol] + 3-Oxoadipate [cytosol]. 3OXOADPt LPAREN pp RPAREN, no gene assigned.
- H+ [periplasm] + 4-Hydroxybenzaldehyde [periplasm] => H+ [cytosol] + 4-Hydroxybenzaldehyde [cytosol]. 4-hydroxybenzoaldehyde transport in via proton symport  (periplasm), no gene assigned.
- H+ [periplasm] + 4-Hydroxyphenylacetate [periplasm] => H+ [cytosol] + 4-Hydroxyphenylacetate [cytosol]. 4 hydroxyphenylacetate transport in via proton symport periplasm, encoded by NP_721457.1 or NP_722397.1.
- Adenine [periplasm] + H+ [periplasm] <=> Adenine [cytosol] + H+ [cytosol]. Adenine transport via proton symport (reversible) (periplasm), encoded by NP_720856.1.
- Phosphoenolpyruvate [cytosol] + L-Ascorbate [periplasm] => L-ascorbate-6-phosphate [cytosol] + Pyruvate [cytosol]. L-ascorbate transport via PEP:Pyr PTS (periplasm), no gene assigned.
- H+ [periplasm] + Benzaldehyde [periplasm] => H+ [cytosol] + Benzaldehyde [cytosol]. Benzaldehyde transport in via proton symport (periplasm), no gene assigned.
- L-Carnitine [periplasm] + H+ [periplasm] <=> L-Carnitine [cytosol] + H+ [cytosol]. L-carnitine outward transport (H+ antiport), no gene assigned.
- Gamma-butyrobetaine [cytosol] + L-Carnitine [periplasm] => L-Carnitine [cytosol] + Gamma-butyrobetaine [periplasm]. Carnitine/butyrobetaine antiporter (periplasm), no gene assigned.
- ATP [cytosol] + H2O [cytosol] + L-Cysteine [periplasm] => ADP [cytosol] + L-Cysteine [cytosol] + H+ [cytosol] + Phosphate [cytosol]. L-cysteine uptake via ABC system (periplasm) (EC 3.6.3.21), encoded by NP_721335.1 and NP_721562.1 and NP_721595.1.
- H+ [periplasm] + D Arabinose [cytosol] => H+ [cytosol] + D Arabinose [periplasm]. D-arabinose transport via proton antiport (periplasm), encoded by NP_722160.1.
- GTP [cytosol] + H2O [cytosol] + Fe2+ [periplasm] => Fe2+ [cytosol] + GDP [cytosol] + H+ [cytosol] + Phosphate [cytosol]. Iron (II) transport via ABC system (GTP) (periplasm), encoded by NP_721388.1.
- GTP [cytosol] + H2O [cytosol] + Fe3+ [periplasm] => Fe3+ [cytosol] + GDP [cytosol] + H+ [cytosol] + Phosphate [cytosol]. Iron (III) transport via ABC system (GTP) (periplasm), encoded by NP_721388.1.
- ATP [cytosol] + H2O [cytosol] + Ferrioxamine-G-fe [periplasm] => ADP [cytosol] + H+ [cytosol] + Phosphate [cytosol] + Ferrioxamine-G-fe [cytosol]. Ferrioxamine G fe transport via ABC system periplasm, no gene assigned.
- Ferrioxamine-G [periplasm] <=> Ferrioxamine-G [cytosol]. Ferrioxamine G facilitated transport periplasm, no gene assigned.
- ATP [cytosol] + H2O [cytosol] + Glycerophosphoglycerol [periplasm] => ADP [cytosol] + Glycerophosphoglycerol [cytosol] + H+ [cytosol] + Phosphate [cytosol]. Sn-glycerol-3-phosphoglycerol transport via ABC system (periplasm), no gene assigned.
- D-Glucose [periplasm] + H+ [periplasm] => D-Glucose [cytosol] + H+ [cytosol]. D-glucose transport in via proton symport (periplasm), encoded by NP_722397.1.
- H2O [periplasm] <=> H2O [cytosol]. H2O transport via diffusion (periplasm), spontaneous (no gene).
- H+ [periplasm] + Isocitrate [periplasm] <=> H+ [cytosol] + Isocitrate [cytosol]. ICITt kt, encoded by NP_721408.1.
- ATP [cytosol] + H2O [cytosol] + Phosphatidylethanolamine (didodecanoyl, n-C12:0) [cytosol] => ADP [cytosol] + H+ [cytosol] + Phosphate [cytosol] + Phosphatidylethanolamine (didodecanoyl, n-C12:0) [periplasm]. Phosphatidylethanolamine transport via ABC system (n-C12:0, periplasm), encoded by NP_721311.1.
- ATP [cytosol] + H2O [cytosol] + Phosphatidylethanolamine (ditetradecanoyl, n-C14:0) [cytosol] => ADP [cytosol] + H+ [cytosol] + Phosphate [cytosol] + Phosphatidylethanolamine (ditetradecanoyl, n-C14:0) [periplasm]. Phosphatidylethanolamine transport via ABC system (n-C14:0, periplasm), encoded by NP_721311.1.
- ATP [cytosol] + H2O [cytosol] + Phosphatidylethanolamine (ditetradec-7-enoyl, n-C14:1) [cytosol] => ADP [cytosol] + H+ [cytosol] + Phosphate [cytosol] + Phosphatidylethanolamine (ditetradec-7-enoyl, n-C14:1) [periplasm]. Phosphatidylethanolamine transport via ABC system (n-C14:1, periplasm), encoded by NP_721311.1.
- ATP [cytosol] + H2O [cytosol] + Phosphatidylethanolamine (dihexadecanoyl, n-C16:0) [cytosol] => ADP [cytosol] + H+ [cytosol] + Phosphate [cytosol] + Phosphatidylethanolamine (dihexadecanoyl, n-C16:0) [periplasm]. Phosphatidylethanolamine transport via ABC system (n-C16:0, periplasm), encoded by NP_721311.1.
- ATP [cytosol] + H2O [cytosol] + Phosphatidylethanolamine (dioctadecanoyl, n-C18:0) [cytosol] => ADP [cytosol] + H+ [cytosol] + Phosphate [cytosol] + Phosphatidylethanolamine (dioctadecanoyl, n-C18:0) [periplasm]. Phosphatidylethanolamine transport via ABC system (n-C18:0, periplasm), encoded by NP_721311.1.
- ATP [cytosol] + H2O [cytosol] + Phosphatidylethanolamine (dioctadec-11-enoyl, n-C18:1) [cytosol] => ADP [cytosol] + H+ [cytosol] + Phosphate [cytosol] + Phosphatidylethanolamine (dioctadec-11-enoyl, n-C18:1) [periplasm]. Phosphatidylethanolamine transport via ABC system (n-C18:1, periplasm), encoded by NP_721311.1.
- ATP [cytosol] + H2O [cytosol] + D-Ribose [periplasm] => ADP [cytosol] + H+ [cytosol] + Phosphate [cytosol] + D-Ribose [cytosol]. D-ribose transport via ABC system (periplasm) (EC 3.6.3.17), encoded by NP_721507.1.
- Citrate [cytosol] + H+ [periplasm] => H+ [cytosol] + Citrate [periplasm]. Citrate transport out via proton antiport (periplasm), no gene assigned.
- Citrate [periplasm] + H+ [periplasm] => Citrate [cytosol] + H+ [cytosol]. CITt kt, encoded by NP_721408.1.
- ATP [cytosol] + Reduced glutathione [cytosol] + H2O [cytosol] => ADP [cytosol] + H+ [cytosol] + Phosphate [cytosol] + Reduced glutathione [periplasm]. Glutathione export via ABC system (cytoplasm to periplasm), encoded by NP_720962.1.
- ATP [cytosol] + H2O [cytosol] + Reduced glutathione [periplasm] => ADP [cytosol] + Reduced glutathione [cytosol] + H+ [cytosol] + Phosphate [cytosol]. Reduced glutathione via ABC system (periplasm), no gene assigned.

Genes: NP_721457.1, NP_722397.1, NP_720856.1, NP_721408.1, NP_721335.1, NP_721562.1, NP_721595.1, NP_722160.1, NP_721388.1, NP_720962.1, NP_721311.1, NP_721507.1